Pantothenate and coa biosynthesis in Saccharomyces cerevisiae S288C
Subsystem of The Consensus Genome-Scale Metabolic Model of Yeast (hongzhonglu/digital_cell_course), a genome-scale metabolic model of Saccharomyces cerevisiae S288C. It holds 9 reactions and 10 genes.

1. 2-dehydropantoate 2-reductase (r_0019), EC 1.1.1.169
   2-dehydropantoate + H+ + NADPH => (R)-pantoate + NADP(+)  (cytoplasm)
   Genes: PAN5 [YHR063C]
   KEGG R02472; MetaNetX MNXR97779

2. pantothenate synthase (r_0843), EC 6.3.2.1
   (R)-pantoate + ATP + beta-alanine => (R)-pantothenate + AMP + diphosphate + H+  (cytoplasm)
   Genes: PAN6 [YIL145C]
   KEGG R02473; MetaNetX MNXR102345

3. pantothenate kinase (r_0842), EC 2.7.1.33
   (R)-pantothenate + ATP => (R)-4'-phosphopantothenic acid + ADP + H+  (cytoplasm)
   Genes: CAB1 [YDR531W]
   KEGG R03018; MetaNetX MNXR103050

4. phosphopantothenate-cysteine ligase (r_0905), EC 6.3.2.5
   (R)-4'-phosphopantothenic acid + CTP + L-cysteine => CMP + diphosphate + H+ + N-[(R)-4-phosphonopantothenoyl]-L-cysteine  (cytoplasm)
   Genes: CAB2 [YIL083C]
   KEGG R04231; MetaNetX MNXR103119

5. phosphopantothenoylcysteine decarboxylase (r_0906), EC 4.1.1.36
   H+ + N-[(R)-4-phosphonopantothenoyl]-L-cysteine => CO2 + pantetheine 4'-phosphate  (cytoplasm)
   Genes: CAB3 [YKL088W] and SIS2 [YKR072C] and VHS3 [YOR054C]
   KEGG R03269; MetaNetX MNXR103098

6. pantetheine-phosphate adenylyltransferase (r_0841), EC 2.7.7.3
   ATP + H+ + pantetheine 4'-phosphate => 3'-dephospho-CoA + diphosphate  (cytoplasm)
   Genes: CAB4 [YGR277C]
   Evidence: PMID 19266201
   KEGG R03035; MetaNetX MNXR95892

7. dephospho-CoA kinase (r_1736)
   3'-dephospho-CoA + ATP => ADP + CoA + H+  (cytoplasm)
   Genes: CAB5 [YDR196C]
   KEGG R00130; MetaNetX MNXR97762

8. 3-methyl-2-oxobutanoate hydroxymethyltransferase (r_0063), EC 2.1.2.11
   3-methyl-2-oxobutanoate + 5,10-methylenetetrahydrofolate + H2O => 2-dehydropantoate + THF  (mitochondrion)
   Genes: ECM31 [YBR176W]
   KEGG R01226; MetaNetX MNXR101702

9. panthetheine-phosphate adenylyltransferase (r_1997)
   ATP + H+ + pantetheine 4'-phosphate => 3'-dephospho-CoA + diphosphate  (mitochondrion)
   KEGG R03035; MetaNetX MNXR95892